Phosphatidylcholine Biosynthesis PC(20:2(11Z,14Z)/14:1(9Z)) (PW132718)

Organism: Mus musculus
Category: Metabolic
Propagated by homology from PW015493

Reactions among these elements:
1. Ethanolamine + Adenosine triphosphate => O-Phosphoethanolamine + Adenosine diphosphate + Hydrogen Ion; catalysed by Choline/ethanolamine kinase (Chka)
2. Cytidine triphosphate + O-Phosphoethanolamine => Pyrophosphate + CDP-ethanolamine; catalysed by Ethanolamine-phosphate cytidylyltransferase (Pcyt2)
3. CDP-ethanolamine + DG(20:2(11Z,14Z)/14:1(9Z)/0:0) => Cytidine monophosphate + PE(20:2(11Z,14Z)/14:1(9Z)); catalysed by Choline/ethanolaminephosphotransferase
4. S-Adenosylmethionine + PE(20:2(11Z,14Z)/14:1(9Z)) => S-Adenosylhomocysteine + PE-NMe(20:2(11Z,14Z)/14:1(9Z)); catalysed by Phosphatidylethanolamine N-methyltransferase
5. PE-NMe(20:2(11Z,14Z)/14:1(9Z)) + S-Adenosylmethionine => PE-NMe2(20:2(11Z,14Z)/14:1(9Z)) + S-Adenosylhomocysteine; catalysed by Phosphatidylethanolamine N-methyltransferase
6. S-Adenosylmethionine + PE-NMe2(20:2(11Z,14Z)/14:1(9Z)) => S-Adenosylhomocysteine + PC(20:2(11Z,14Z)/14:1(9Z)); catalysed by Phosphatidylethanolamine N-methyltransferase
7. Choline + Adenosine triphosphate => Phosphorylcholine + Adenosine diphosphate; catalysed by Choline/ethanolamine kinase (Chka)
8. Phosphorylcholine + Cytidine triphosphate + Hydrogen Ion => CDP-Choline + Pyrophosphate; catalysed by Choline-phosphate cytidylyltransferase (Pcyt1a)
9. CDP-Choline + DG(20:2(11Z,14Z)/14:1(9Z)/0:0) => Cytidine monophosphate + Hydrogen Ion + PC(20:2(11Z,14Z)/14:1(9Z)); catalysed by Choline/ethanolaminephosphotransferase
10. PS(20:2(11Z,14Z)/14:1(9Z)) => PE(20:2(11Z,14Z)/14:1(9Z)) + Carbon dioxide; catalysed by Phosphatidylserine decarboxylase

Proteins:
Ethanolamine-phosphate cytidylyltransferase (Pcyt2, Q922E4); Phosphatidylethanolamine N-methyltransferase (Pemt, Q61907); Phosphatidylethanolamine N-methyltransferase (Pemt, Q8R0I1); Choline-phosphate cytidylyltransferase; Choline/ethanolamine kinase; Choline/EthanolaminePhosphoTransferase

Genes in the diagram:
Chka, Cept1

Metabolites:
Adenosine diphosphate; Adenosine triphosphate; Carbon dioxide; CDP-Choline; CDP-ethanolamine; Choline; Cytidine monophosphate; Cytidine triphosphate; DG(20:2(11Z,14Z)/14:1(9Z)/0:0); Ethanolamine; Hydrogen Ion; O-Phosphoethanolamine; PC(20:2(11Z,14Z)/14:1(9Z)); PE(20:2(11Z,14Z)/14:1(9Z)); PE-NMe(20:2(11Z,14Z)/14:1(9Z)); PE-NMe2(20:2(11Z,14Z)/14:1(9Z)); Phosphorylcholine; PS(20:2(11Z,14Z)/14:1(9Z)); Pyrophosphate; S-Adenosylhomocysteine; S-Adenosylmethionine

Description:
Phosphatidylcholines (PC) are a class of phospholipids that incorporate a phosphocholine headgroup into a diacylglycerol backbone. They are the most abundant phospholipid in eukaryotic cell membranes and has both structural and signalling roles. In eukaryotes, there exist two phosphatidylcholine biosynthesis pathways: the Kennedy pathway and the methylation pathway. The Kennedy pathway begins with the direct phosphorylation of free choline into phosphocholine followed by conversion into CDP-choline and subsequently phosphatidylcholine. It is the major synthesis route in animals. The methylation pathway involves the 3 successive methylations of phosphatidylethanolamine to form phosphatidylcholine. The first reaction of the Kennedy pathway involves the cytosol-localized enzyme choline/ethanolamine kinase catalyzing the conversion of choline into phosphocholine. Second, choline-phosphate cytidylyltransferase, localized to the endoplasmic reticulum membrane, catalyzes the conversion of phosphocholine to CDP-choline. Last, choline/ethanolaminephosphotransferase catalyzes phosphatidylcholine biosynthesis from CDP-choline. It requires either magnesium or manganese ions as cofactors. A parallel Kennedy pathway forms phosphatidylethanolamine from ethanolamine - the only difference being a different enzyme, ethanolamine-phosphate cytidylyltransferase, catalyzing the second step. Phosphatidylethanolamine is also synthesized from phosphatidylserine in the mitochondrial membrane by phosphatidylserine decarboxylase. Phosphatidylethanolamine funnels into the methylation pathway in which phosphatidylethanolamine N-methyltransferase (PEMT) then catalyzes three sequential N-methylation steps to convert phosphatidylethanolamine to phosphatidylcholine. PEMT uses S-adenosyl-L-methionine as a methyl donor.